Pathway: Taurine and hypotaurine metabolism - Helicobacter pylori India7
KEGG pathway hpn00430
Organism: Helicobacter pylori India7 (Prokaryotes > Bacteria > Campylobacterota > Helicobacter)
Derived from the reference map by orthology, which does not show that the pathway is active here.
Class: Metabolism > Metabolism of other amino acids

Phosphate acetyltransferase-acetate kinase pathway, acetyl-CoA => acetate (module M00579, complete in this genome)
1) Acetyl-CoA <=> Acetyl phosphate. Acetyl-CoA + Orthophosphate <=> CoA + Acetyl phosphate (R00230, EC 2.3.1.8). Catalysed by phosphate acetyltransferase: HPIN_04600.
2) Acetyl phosphate <=> Acetate. ATP + Acetate <=> ADP + Acetyl phosphate (R00315, EC 2.7.2.1). Catalysed by acetate kinase: HPIN_04595.

Further reactions
  Taurine => 5-L-Glutamyl-taurine. (5-L-Glutamyl)-peptide + Taurine <=> Peptide + 5-L-Glutamyl-taurine (R01687, EC 2.3.2.2). Catalysed by gamma-glutamyltranspeptidase / glutathione hydrolase: Gamma-glutamyltranspeptidase (HPIN_05545).
  L-Alanine <=> Pyruvate. L-Alanine + NAD+ + H2O <=> Pyruvate + Ammonia + NADH + H+ (R00396, EC 1.4.1.1). Catalysed by alanine dehydrogenase: HPIN_07410.

Modules complete in this genome
  Phosphate acetyltransferase-acetate kinase pathway, acetyl-CoA => acetate (M00579)
